Generated by homology with MetaCyc database (JunGeng/Microbiota-D3): L-proline biosynthesis III
Organism: Coprococcus eutactus ATCC 27759
4 reactions and 4 genes.

1. pyrroline-5-carboxylate reductase;PCA reductase (PYRROLINECARBREDUCT-RXN), EC 1.5.1.2
   (S)-1-pyrroline-5-carboxylate + NADH-P-OR-NOP + 2 H+ => NAD(P)+ + L-proline  (system)
   Genes: proC

2. ornithine aminotransferase;ornithine delta-transaminase;ornithine delta-aminotransferase;ornithine-delta-aminotransferase (ORNITHINE-GLU-AMINOTRANSFERASE-RXN), EC 2.6.1.13
   2-oxoglutarate + L-ornithine <=> L-glutamate + L-glutamate-5-semialdehyde  (system)
   Genes: NQ536_RS04615

3. glutamate 5-kinase;gamma-glutamyl kinase (GLUTKIN-RXN), EC 2.7.2.11
   ATP + L-glutamate => ADP + gamma-L-glutamyl 5-phosphate  (system)
   Genes: NQ536_RS10780 or proB

4. glutamate-5-semialdehyde dehydrogenase;gamma-glutamyl phosphate reductase (GLUTSEMIALDEHYDROG-RXN), EC 1.2.1.41
   gamma-L-glutamyl 5-phosphate + NADPH + H+ => L-glutamate-5-semialdehyde + NADP+ + phosphate  (system)
   Genes: NQ536_RS10780